Metabolic pathways - Gordonia otitidis (part 7 of 9)
KEGG pathway goi01100
Organism: Gordonia otitidis (Prokaryotes > Bacteria > Actinomycetota > Gordonia)
The steps and any description are KEGG's general ones. This genome's genes are matched to them by orthology.

## Further reactions
Glyoxylate <=> Glycolate. Glycolate + Acceptor <=> Glyoxylate + Reduced acceptor (R00476, EC 1.1.99.14). Catalysed by glycolate dehydrogenase FAD-linked subunit: LK459_12035.
Pyridoxine <=> Pyridoxine phosphate. ATP + Pyridoxine <=> ADP + Pyridoxine phosphate (R01909, EC 2.7.1.35). Catalysed by pyridoxine kinase: thiD (LK459_20315).
Hydroxypyruvate <=> 2-Hydroxy-3-oxopropanoate (R01394, EC 5.3.1.22). Catalysed by hydroxypyruvate isomerase: LK459_19885.
Glycine <=> L-Threonine. L-Threonine <=> Glycine + Acetaldehyde (R00751, EC 4.1.2.48). Catalysed by threonine aldolase: LK459_20345.
(S)-Lactate <=> Acetate. (S)-Lactate + Oxygen <=> Acetate + CO2 + H2O (R00319, EC 1.13.12.4). Catalysed by lactate 2-monooxygenase: LK459_10770.
Acetate <=> Acetyl adenylate. ATP + Acetate <=> Diphosphate + Acetyl adenylate (R00316, EC 6.2.1.1). Catalysed by acetyl-CoA synthetase: acs, LK459_08700.
Acetyl adenylate <=> Acetyl-CoA. Acetyl adenylate + CoA <=> AMP + Acetyl-CoA (R00236, EC 6.2.1.1). Catalysed by acetyl-CoA synthetase: acs, LK459_08700.
Acetaldehyde <=> Acetate. Acetaldehyde + NAD+ + H2O <=> Acetate + NADH + H+ (R00710, EC 1.2.1.3). Catalysed by aldehyde dehydrogenase (NAD+): LK459_02720, LK459_13955, LK459_15330.
Acetyl phosphate <=> Acetate. Acetyl phosphate + H2O <=> Acetate + Orthophosphate (R00317, EC 3.6.1.7). Catalysed by acylphosphatase: LK459_00360.
Pyruvate <=> Acetyl-CoA. Pyruvate + CoA + NAD+ <=> Acetyl-CoA + CO2 + NADH + H+ (R00209, EC 1.2.1.104). Catalysed by pyruvate dehydrogenase E1 component: aceE (LK459_18910); dihydrolipoyl dehydrogenase: lpdA; pyruvate dehydrogenase E2 component (dihydrolipoyllysine-residue acetyltransferase): sucB (LK459_19145).
Pyruvate <=> (S)-Lactate. (S)-Lactate + NAD+ <=> Pyruvate + NADH + H+ (R00703, EC 1.1.1.27). Catalysed by L-lactate dehydrogenase: LK459_14905.
Pyruvate <=> L-Cysteine. L-Cysteine + H2O <=> Hydrogen sulfide + Pyruvate + Ammonia (R00782, EC 4.4.1.13). Catalysed by cysteine-S-conjugate beta-lyase: LK459_09590.
L-Cystine <=> Thiocysteine. L-Cystine + H2O <=> Pyruvate + Ammonia + Thiocysteine (R02408, EC 4.4.1.13). Catalysed by cysteine-S-conjugate beta-lyase: LK459_09590.
D-Alanine <=> D-Alanyl-D-alanine. ATP + 2 D-Alanine <=> ADP + Orthophosphate + D-Alanyl-D-alanine (R01150, EC 6.3.2.4). Catalysed by D-alanine-D-alanine ligase: LK459_07245.
Pyruvate <=> Mercaptopyruvate. Mercaptopyruvate + Thioredoxin <=> Hydrogen sulfide + Pyruvate + Thioredoxin disulfide (R03105, EC 2.8.1.2). Catalysed by thiosulfate/3-mercaptopyruvate sulfurtransferase: LK459_01530, LK459_04890, LK459_12805.
Pyruvate <=> Acetate. Pyruvate + Ubiquinone + H2O <=> Acetate + Ubiquinol + CO2 (R03145, EC 1.2.5.1). Catalysed by pyruvate dehydrogenase (quinone): poxB (LK459_20405).
L-Cysteine + [Enzyme]-cysteine <=> [Enzyme]-S-sulfanylcysteine. [Enzyme]-cysteine + L-Cysteine <=> [Enzyme]-S-sulfanylcysteine + L-Alanine (R07460, EC 2.8.1.7). Catalysed by cysteine desulfurase: LK459_08840, LK459_18120.
3-Sulfino-L-alanine <=> Hypotaurine. 3-Sulfino-L-alanine <=> Hypotaurine + CO2 (R02466, EC 4.1.1.15). Catalysed by glutamate decarboxylase: LK459_06850.
Taurine <=> L-Cysteate. L-Cysteate <=> Taurine + CO2 (R01682, EC 4.1.1.15). Catalysed by glutamate decarboxylase: LK459_06850.
Taurine <=> Sulfoacetaldehyde. Taurine + 2-Oxoglutarate <=> Sulfoacetaldehyde + L-Glutamate (R01684, EC 2.6.1.55). Catalysed by taurine---2-oxoglutarate transaminase: LK459_03130.
Phosphoenolpyruvate <=> Pyruvate. Nucleoside triphosphate + Pyruvate <=> NDP + Phosphoenolpyruvate (R02320, EC 2.7.1.40). Catalysed by pyruvate kinase: pyk.
Phosphoenolpyruvate <=> Enolpyruvoyl-2-diphospho-5'-guanosine. Phosphoenolpyruvate + GTP <=> Enolpyruvoyl-2-diphospho-5'-guanosine + Diphosphate (R12646, EC 2.7.7.105). Catalysed by 2-phospho-L-lactate/phosphoenolpyruvate guanylyltransferase: cofC.
Enolpyruvoyl-2-diphospho-5'-guanosine <=> Dehydro coenzyme F420-0. Enolpyruvoyl-2-diphospho-5'-guanosine + 7,8-Didemethyl-8-hydroxy-5-deazariboflavin <=> GMP + Dehydro coenzyme F420-0 (R12648, EC 2.7.8.28). Catalysed by LPPG:FO 2-phospho-L-lactate transferase: cofD.
Dehydro coenzyme F420-0 <=> Coenzyme F420-0. Coenzyme F420-0 + FMN <=> Dehydro coenzyme F420-0 + Reduced FMN (R12720, EC 1.3.8.17). Catalysed by dehydro coenzyme F420 reductase / coenzyme F420-0:L-glutamate ligase / coenzyme F420-1:gamma-L-glutamate ligase: LK459_17875.
Oxaloacetate <=> L-Aspartate. L-Aspartate + H2O + Oxygen <=> Oxaloacetate + Ammonia + Hydrogen peroxide (R00357, EC 1.4.3.16). Catalysed by L-aspartate oxidase: nadB.
2-Oxoglutarate <=> Succinyl-CoA. 2-Oxoglutarate + CoA + NAD+ <=> Succinyl-CoA + CO2 + NADH + H+ (R08549, EC 1.2.1.105). Catalysed by dihydrolipoyl dehydrogenase: lpdA; multifunctional 2-oxoglutarate metabolism enzyme: LK459_01255.
D-Glutamate <=> D-Glutamine. D-Glutamine + H2O <=> D-Glutamate + Ammonia (R01579, EC 3.5.1.2). Catalysed by glutaminase: glsA; phosphoribosylformylglycinamidine synthase subunit PurQ / glutaminase: purQ.
Lanosterol <=> 4,4-Dimethyl-5alpha-cholesta-8,14,24-trien-3beta-ol. Lanosterol + 6 Reduced ferredoxin + 6 H+ + 3 Oxygen <=> 4,4-Dimethyl-5alpha-cholesta-8,14,24-trien-3beta-ol + Formate + 6 Oxidized ferredoxin + 4 H2O (R12323, EC 1.14.15.36). Catalysed by sterol 14alpha-demethylase: LK459_15350.
2-Methylpropanoyl-CoA <=> 2-Methylprop-2-enoyl-CoA. 2-Methylpropanoyl-CoA + Acceptor <=> 2-Methylprop-2-enoyl-CoA + Reduced acceptor (R02661, EC 1.3.8.5, 1.3.8.7). Catalysed by acyl-CoA dehydrogenase: LK459_02340, LK459_09530, LK459_10790, LK459_14400, LK459_15425, LK459_17065, LK459_21030; short-chain 2-methylacyl-CoA dehydrogenase: LK459_03750.
2-Methylprop-2-enoyl-CoA <=> (S)-3-Hydroxyisobutyryl-CoA. 2-Methylprop-2-enoyl-CoA + H2O <=> (S)-3-Hydroxyisobutyryl-CoA (R04224, EC 4.2.1.17). Catalysed by enoyl-CoA hydratase: LK459_05410, LK459_18025; 3-hydroxyacyl-CoA dehydrogenase / enoyl-CoA hydratase / 3-hydroxybutyryl-CoA epimerase: LK459_10875.
(S)-3-Hydroxyisobutyrate <=> (S)-Methylmalonate semialdehyde. (S)-3-Hydroxyisobutyrate + NAD+ <=> (S)-Methylmalonate semialdehyde + NADH + H+ (R05066, EC 1.1.1.31). Catalysed by 3-hydroxyisobutyrate dehydrogenase: LK459_12585, mmsB (LK459_15155).
(S)-Methylmalonate semialdehyde <=> Propanoyl-CoA. (S)-Methylmalonate semialdehyde + CoA + NAD+ <=> Propanoyl-CoA + CO2 + NADH + H+ (R00935, EC 1.2.1.27). Catalysed by malonate-semialdehyde dehydrogenase (acetylating) / methylmalonate-semialdehyde dehydrogenase: LK459_03125, LK459_15145.
(S)-Methylmalonate semialdehyde <=> Methylmalonate. (S)-Methylmalonate semialdehyde + NAD+ + H2O <=> Methylmalonate + NADH + H+ (R03869, EC 1.2.1.3). Catalysed by aldehyde dehydrogenase (NAD+): LK459_02720, LK459_13955, LK459_15330.
(S)-Methylmalonate semialdehyde <=> L-3-Aminoisobutanoate. L-3-Aminoisobutanoate + 2-Oxoglutarate <=> (S)-Methylmalonate semialdehyde + L-Glutamate (R04188, EC 2.6.1.22). Catalysed by 4-aminobutyrate aminotransferase / (S)-3-amino-2-methylpropionate transaminase / 5-aminovalerate transaminase: gabT.
2-Phenylacetamide <=> Phenylacetic acid. 2-Phenylacetamide + H2O <=> Phenylacetic acid + Ammonia (R02540, EC 3.5.1.4). Catalysed by amidase: LK459_06135, LK459_15895, LK459_18615, LK459_19865, LK459_22950.
Phenylacetic acid <=> Phenylacetaldehyde. Phenylacetaldehyde + NAD+ + H2O <=> Phenylacetic acid + NADH + H+ (R02536, EC 1.2.1.39). Catalysed by phenylacetaldehyde dehydrogenase: LK459_15580.
Benzene-1,2,4-triol <=> 2-Maleylacetate. Benzene-1,2,4-triol + Oxygen <=> 2-Maleylacetate (R03891, EC 1.13.11.37). Catalysed by hydroxyquinol 1,2-dioxygenase: LK459_20900.
Benzene-1,2,4-triol <=> 3-Hydroxy-cis,cis-muconate. Benzene-1,2,4-triol + Oxygen <=> 3-Hydroxy-cis,cis-muconate (R04061, EC 1.13.11.37). Catalysed by hydroxyquinol 1,2-dioxygenase: LK459_20900.
2,5-Dihydroxybenzoate <=> Maleylpyruvate. 2,5-Dihydroxybenzoate + Oxygen <=> Maleylpyruvate (R02656, EC 1.13.11.4). Catalysed by gentisate 1,2-dioxygenase: LK459_13260.
Maleylpyruvate <=> 3-Fumarylpyruvate (R03868, EC 5.2.1.4). Catalysed by maleylpyruvate isomerase: LK459_13250.
3-Fumarylpyruvate <=> Fumarate + Pyruvate. 3-Fumarylpyruvate + H2O <=> Fumarate + Pyruvate (R01085, EC 3.7.1.5). Catalysed by acylpyruvate hydrolase: LK459_13255.
L-Phenylalanine <=> 2-Phenylacetamide. L-Phenylalanine + Oxygen <=> 2-Phenylacetamide + CO2 (R00698, EC 1.11.1.21). Catalysed by catalase-peroxidase: katG (LK459_20685).
4-Hydroxyphenylacetaldehyde <=> 4-Hydroxyphenylacetate. 4-Hydroxyphenylacetaldehyde + NAD+ + H2O <=> 4-Hydroxyphenylacetate + NADH + H+ (R02695, EC 1.2.1.39). Catalysed by phenylacetaldehyde dehydrogenase: LK459_15580.
Mandelonitrile <=> Prunasin. Prunasin + H2O <=> Mandelonitrile + D-Glucose (R02558, EC 3.2.1.21). Catalysed by beta-glucosidase: LK459_18720; beta-glucosidase: LK459_18970.
Prunasin <=> Amygdalin. Prunasin + D-Glucose <=> Amygdalin + H2O (R02985, EC 3.2.1.21). Catalysed by beta-glucosidase: LK459_18720; beta-glucosidase: LK459_18970.
Quercetin <=> Isoquercitrin. Isoquercitrin + H2O <=> Quercetin + beta-D-Glucose (R13065, EC 3.2.1.21). Catalysed by beta-glucosidase: LK459_18720; beta-glucosidase: LK459_18970.
Ferulate <=> Feruloyl-CoA. Ferulate + CoA + ATP <=> Feruloyl-CoA + Products of ATP breakdown (R05744, EC 6.2.1.34). Catalysed by trans-feruloyl-CoA synthase: LK459_12050.
4-Coumaryl alcohol <=> p-Hydroxyphenyl lignin (R04007, EC 1.11.1.21). Catalysed by catalase-peroxidase: katG.
Coniferyl alcohol <=> Guaiacyl lignin (R02596, EC 1.11.1.21). Catalysed by catalase-peroxidase: katG.
Sinapyl alcohol <=> Syringyl lignin (R03919, EC 1.11.1.21). Catalysed by catalase-peroxidase: katG.
Itaconate <=> Itaconyl-CoA. ATP + Itaconate + CoA <=> ADP + Orthophosphate + Itaconyl-CoA (R02404, EC 6.2.1.5). Catalysed by succinyl-CoA synthetase alpha subunit: sucD; succinyl-CoA synthetase beta subunit: sucC.
6-Deoxy-5-ketofructose 1-phosphate <=> 2-Amino-3,7-dideoxy-D-threo-hept-6-ulosonic acid. L-Aspartate 4-semialdehyde + 6-Deoxy-5-ketofructose 1-phosphate <=> 2-Amino-3,7-dideoxy-D-threo-hept-6-ulosonic acid + Hydroxypyruvaldehyde phosphate (R08568, EC 2.2.1.10). Catalysed by fructose-bisphosphate aldolase / 2-amino-3,7-dideoxy-D-threo-hept-6-ulosonate synthase: LK459_04835.
D-Fructose 6-phosphate <=> D-Fructose 1,6-bisphosphate. Diphosphate + D-Fructose 6-phosphate <=> Orthophosphate + D-Fructose 1,6-bisphosphate (R00764, EC 2.7.1.90). Catalysed by ATP-dependent phosphofructokinase / diphosphate-dependent phosphofructokinase: LK459_18215.
GTP <=> GMP. GTP + H2O <=> GMP + Diphosphate (R00426, EC 3.6.1.9). Catalysed by nucleoside triphosphate diphosphatase: LK459_03015.
GTP <=> Guanosine 3'-diphosphate 5'-triphosphate. ATP + GTP <=> AMP + Guanosine 3'-diphosphate 5'-triphosphate (R00429, EC 2.7.6.5). Catalysed by GTP diphosphokinase / guanosine-3',5'-bis(diphosphate) 3'-diphosphatase: LK459_22345.
Guanosine 3'-diphosphate 5'-triphosphate <=> Guanosine 3',5'-bis(diphosphate). Guanosine 3'-diphosphate 5'-triphosphate + H2O <=> Guanosine 3',5'-bis(diphosphate) + Orthophosphate (R03409, EC 3.6.1.11, 3.6.1.40). Catalysed by exopolyphosphatase / guanosine-5'-triphosphate,3'-diphosphate pyrophosphatase: LK459_02955, LK459_14155.
Guanosine 3',5'-bis(diphosphate) <=> GDP. Guanosine 3',5'-bis(diphosphate) + H2O <=> GDP + Diphosphate (R00336, EC 3.1.7.2). Catalysed by GTP diphosphokinase / guanosine-3',5'-bis(diphosphate) 3'-diphosphatase: LK459_22345.
GDP <=> GTP. GTP + Pyruvate <=> GDP + Phosphoenolpyruvate (R00430, EC 2.7.1.40). Catalysed by pyruvate kinase: pyk.
GTP <=> 3',5'-Cyclic GMP. GTP <=> 3',5'-Cyclic GMP + Diphosphate (R00434, EC 4.6.1.1). Catalysed by adenylate cyclase: LK459_04565, LK459_06580, LK459_09520, LK459_10860.
Guanosine <=> Guanine. Guanosine + H2O <=> Guanine + D-Ribose (R01677, EC 3.2.2.1). Catalysed by purine nucleosidase: LK459_21650.
Guanine <=> GMP. GMP + Diphosphate <=> Guanine + 5-Phospho-alpha-D-ribose 1-diphosphate (R01229, EC 2.4.2.8). Catalysed by hypoxanthine phosphoribosyltransferase: hpt (LK459_13540).
Xanthosine <=> Xanthine. Xanthosine + H2O <=> Xanthine + D-Ribose (R02143, EC 3.2.2.1). Catalysed by purine nucleosidase: LK459_21650.
Xanthine <=> Xanthosine 5'-phosphate. Xanthosine 5'-phosphate + Diphosphate <=> Xanthine + 5-Phospho-alpha-D-ribose 1-diphosphate (R02142, EC 2.4.2.8). Catalysed by hypoxanthine phosphoribosyltransferase: hpt.
Xanthosine 5'-phosphate <=> Xanthosine. Xanthosine 5'-phosphate + H2O <=> Xanthosine + Orthophosphate (R02719, EC 3.1.3.5). Catalysed by 5'-nucleotidase: LK459_06345; 5'/3'-nucleotidase: LK459_08985.
Xanthosine <=> Xanthine. Xanthosine + Orthophosphate <=> Xanthine + alpha-D-Ribose 1-phosphate (R02297, EC 2.4.2.1). Catalysed by purine-nucleoside phosphorylase: LK459_01745.
dGTP <=> dGMP. dGTP + H2O <=> dGMP + Diphosphate (R01855, EC 3.6.1.-). Catalysed by XTP/dITP diphosphohydrolase: rdgB (LK459_00830).
dGTP <=> Deoxyguanosine. dGTP + H2O <=> Deoxyguanosine + Triphosphate (R01856, EC 3.1.5.1). Catalysed by dGTPase: LK459_18710.
Deoxyguanosine <=> dGMP. dGMP + H2O <=> Deoxyguanosine + Orthophosphate (R01968, EC 3.1.3.5). Catalysed by 5'-nucleotidase: LK459_06345; 5'/3'-nucleotidase: LK459_08985.
Deoxyguanosine <=> Guanine. Deoxyguanosine + Orthophosphate <=> Guanine + 2-Deoxy-D-ribose 1-phosphate (R01969, EC 2.4.2.1). Catalysed by purine-nucleoside phosphorylase: LK459_01745.
Dihydrofolate <=> Folate. Dihydrofolate + NAD+ <=> Folate + NADH + H+ (R02235, EC 1.5.1.3). Catalysed by dihydrofolate reductase: LK459_22965.
Folate <=> Tetrahydrofolate. Tetrahydrofolate + 2 NAD+ <=> Folate + 2 NADH + 2 H+ (R00937, EC 1.5.1.3). Catalysed by dihydrofolate reductase: LK459_22965.
Tetrahydrofolate <=> 10-Formyltetrahydrofolate. 10-Formyltetrahydrofolate + H2O <=> Formate + Tetrahydrofolate (R00944, EC 3.5.1.10). Catalysed by formyltetrahydrofolate deformylase: purU (LK459_05800), purU (LK459_08495).
Folinic acid <=> 5,10-Methenyltetrahydrofolate. ATP + Folinic acid + H+ <=> ADP + Orthophosphate + 5,10-Methenyltetrahydrofolate (R02301, EC 6.3.3.2). Catalysed by 5-formyltetrahydrofolate cyclo-ligase: LK459_03565.
Tetrahydrofolate <=> 10-Formyltetrahydrofolate. L-Methionyl-tRNA + 10-Formyltetrahydrofolate <=> Tetrahydrofolate + N-Formylmethionyl-tRNA (R03940, EC 2.1.2.9). Catalysed by methionyl-tRNA formyltransferase: fmt (LK459_22120).
Tetrahydrofolate <=> 5,10-Methenyltetrahydrofolate. 5'-Phosphoribosylglycinamide + 5,10-Methenyltetrahydrofolate + H2O <=> 5'-Phosphoribosyl-N-formylglycinamide + Tetrahydrofolate (R04326, EC 2.1.2.2). Catalysed by phosphoribosylglycinamide formyltransferase 1: purN.
Folate <=> Tetrahydrofolate. Tetrahydrofolate + 2 NADP+ <=> Folate + 2 NADPH + 2 H+ (R00940, EC 1.5.1.3). Catalysed by dihydrofolate reductase: LK459_22965.
Dihydrofolate <=> Folate. Dihydrofolate + NADP+ <=> Folate + NADPH + H+ (R02236, EC 1.5.1.3). Catalysed by dihydrofolate reductase: LK459_22965.
L-Methionine <=> Methanethiol. O-Acetyl-L-homoserine + Methanethiol <=> L-Methionine + Acetate (R00651, EC 2.5.1.49). Catalysed by O-acetylhomoserine (thiol)-lyase: LK459_01905.
Thiosulfate <=> Sulfite. Thiosulfate + Cyanide ion <=> Sulfite + Thiocyanate (R01931, EC 2.8.1.1). Catalysed by thiosulfate/3-mercaptopyruvate sulfurtransferase: LK459_01530, LK459_04890, LK459_12805.
Adenylyl sulfate <=> P1,P4-Bis(5'-adenosyl)tetraphosphate. Adenylyl sulfate + ATP <=> Sulfate + P1,P4-Bis(5'-adenosyl)tetraphosphate (R01618, EC 2.7.7.53). Catalysed by ATP adenylyltransferase: LK459_22450.
AMP <=> Adenosine. ATP + Adenosine <=> ADP + AMP (R00185, EC 2.7.1.20). Catalysed by adenosine kinase: LK459_19195.
Adenosine <=> Adenine. Adenosine + H2O <=> Adenine + D-Ribose (R01245, EC 3.2.2.1). Catalysed by purine nucleosidase: LK459_21650.
Adenosine <=> Adenine. Adenosine + Orthophosphate <=> Adenine + alpha-D-Ribose 1-phosphate (R01561, EC 2.4.2.1). Catalysed by purine-nucleoside phosphorylase: LK459_01745; purine-nucleoside/S-methyl-5'-thioadenosine phosphorylase / adenosine deaminase: pgeF.
AMP <=> Adenine. AMP + Diphosphate <=> Adenine + 5-Phospho-alpha-D-ribose 1-diphosphate (R00190, EC 2.4.2.7). Catalysed by adenine phosphoribosyltransferase: LK459_22350.
P1,P4-Bis(5'-adenosyl)tetraphosphate <=> ADP. ADP + ATP <=> Orthophosphate + P1,P4-Bis(5'-adenosyl)tetraphosphate (R00126, EC 2.7.7.53). Catalysed by ATP adenylyltransferase: LK459_22450.
ATP <=> AMP. ATP + H2O <=> AMP + Diphosphate (R00087, EC 3.6.1.9). Catalysed by nucleoside triphosphate diphosphatase: LK459_03015.
ATP <=> 3',5'-Cyclic AMP. ATP <=> 3',5'-Cyclic AMP + Diphosphate (R00089, EC 4.6.1.1). Catalysed by adenylate cyclase: LK459_04565, LK459_06580, LK459_09520, LK459_10860.
3',5'-Cyclic AMP <=> AMP. 3',5'-Cyclic AMP + H2O <=> AMP (R00191, EC 3.1.4.53). Catalysed by 3',5'-cyclic-AMP phosphodiesterase: LK459_10690.
dATP <=> dADP. dATP + Pyruvate <=> dADP + Phosphoenolpyruvate (R01138, EC 2.7.1.40). Catalysed by pyruvate kinase: pyk.
dADP <=> dAMP. ATP + dAMP <=> ADP + dADP (R01547, EC 2.7.4.3). Catalysed by adenylate kinase: LK459_16285.
dAMP <=> Deoxyadenosine. dAMP + H2O <=> Deoxyadenosine + Orthophosphate (R02088, EC 3.1.3.5). Catalysed by 5'-nucleotidase: LK459_06345; 5'/3'-nucleotidase: LK459_08985.
Deoxyadenosine <=> Deoxyinosine. Deoxyadenosine + H2O <=> Deoxyinosine + Ammonia (R02556, EC 3.5.4.4). Catalysed by adenosine deaminase: LK459_01785.
Deoxyadenosine <=> Adenine. Deoxyadenosine + Orthophosphate <=> Adenine + 2-Deoxy-D-ribose 1-phosphate (R02557, EC 2.4.2.1). Catalysed by purine-nucleoside phosphorylase: LK459_01745.
Dimethyl sulfone <=> Methanesulfonic acid. Dimethyl sulfone + 2 Reduced FMN + 2 Oxygen <=> Methanesulfonic acid + Formaldehyde + 2 FMN + 2 H2O (R10203, EC 1.14.14.35). Catalysed by dimethylsulfone monooxygenase: sfnG (LK459_02910).
Methanesulfonic acid <=> Sulfite. Methanesulfonic acid + Reduced FMN + Oxygen <=> FMN + Sulfite + H2O + Formaldehyde (R10206, EC 1.14.14.34, 1.14.14.5). Catalysed by FMN reductase: LK459_12820, LK459_16075; alkanesulfonate monooxygenase: LK459_04845, LK459_12815.
L-Methionine <=> L-Methionine S-oxide. L-Methionine + Thioredoxin disulfide + H2O <=> L-Methionine S-oxide + Thioredoxin (R02025, EC 1.8.4.14). Catalysed by L-methionine (R)-S-oxide reductase: LK459_12830.
Cob(I)yrinate a,c diamide <=> Adenosyl cobyrinate a,c diamide. Cob(I)yrinate a,c diamide + ATP <=> Adenosyl cobyrinate a,c diamide + Triphosphate (R05220, EC 2.5.1.17). Catalysed by cob(I)alamin adenosyltransferase: LK459_01075; cob(I)alamin adenosyltransferase: cobO.
1-(5'-Phosphoribosyl)-5-amino-4-imidazolecarboxamide <=> 5-Amino-4-imidazolecarboxyamide. 1-(5'-Phosphoribosyl)-5-amino-4-imidazolecarboxamide + Diphosphate <=> 5-Amino-4-imidazolecarboxyamide + 5-Phospho-alpha-D-ribose 1-diphosphate (R04378, EC 2.4.2.7). Catalysed by adenine phosphoribosyltransferase: LK459_22350.
Inosine <=> Hypoxanthine. Inosine + H2O <=> Hypoxanthine + D-Ribose (R01770, EC 3.2.2.1). Catalysed by purine nucleosidase: LK459_21650.
Hypoxanthine <=> Adenine. Adenine + H2O <=> Hypoxanthine + Ammonia (R01244, EC 3.5.4.2). Catalysed by adenine deaminase: LK459_08950.
Hypoxanthine <=> Deoxyinosine. Deoxyinosine + Orthophosphate <=> Hypoxanthine + 2-Deoxy-D-ribose 1-phosphate (R02748, EC 2.4.2.1). Catalysed by purine-nucleoside phosphorylase: LK459_01745.
IMP <=> Hypoxanthine. IMP + Diphosphate <=> Hypoxanthine + 5-Phospho-alpha-D-ribose 1-diphosphate (R01132, EC 2.4.2.8). Catalysed by hypoxanthine phosphoribosyltransferase: hpt.
IMP <=> GMP. IMP + Ammonia + NADP+ <=> GMP + NADPH + H+ (R01134, EC 1.7.1.7). Catalysed by GMP reductase: LK459_20510.
Dimethylallyl diphosphate <=> tRNA containing 6-isopentenyladenosine. Dimethylallyl diphosphate + tRNA adenine <=> Diphosphate + tRNA containing 6-isopentenyladenosine (R01122, EC 2.5.1.75). Catalysed by tRNA dimethylallyltransferase: miaA (LK459_22820).
3-Methyl-2-oxobutanoic acid <=> L-Valine. L-Valine + Pyruvate <=> 3-Methyl-2-oxobutanoic acid + L-Alanine (R01215, EC 2.6.1.66). Catalysed by alanine-synthesizing transaminase: LK459_11805.
D-Fructose <=> D-Fructose 6-phosphate. ATP + D-Fructose <=> ADP + D-Fructose 6-phosphate (R00760, EC 2.7.1.4). Catalysed by fructokinase: LK459_04235.
D-Fructose 1-phosphate <=> Glycerone phosphate. D-Fructose 1-phosphate <=> Glycerone phosphate + D-Glyceraldehyde (R02568, EC 4.1.2.13). Catalysed by fructose-bisphosphate aldolase, class II: fbaA; fructose-bisphosphate aldolase / 2-amino-3,7-dideoxy-D-threo-hept-6-ulosonate synthase: LK459_04835.
D-Fructose 1-phosphate <=> D-Fructose 1,6-bisphosphate. ATP + D-Fructose 1-phosphate <=> ADP + D-Fructose 1,6-bisphosphate (R13203, EC 2.7.1.56). Catalysed by 1-phosphofructokinase: LK459_22795.
D-Fructose <=> D-Fructose 1-phosphate. Protein N(pi)-phospho-L-histidine + D-Fructose <=> Protein histidine + D-Fructose 1-phosphate (R03232, EC 2.7.1.202). Catalysed by fructose PTS system EIIBC or EIIC component: LK459_22800.
beta-D-Glucose <=> beta-D-Glucose 6-phosphate. ATP + beta-D-Glucose <=> ADP + beta-D-Glucose 6-phosphate (R01600, EC 2.7.1.2). Catalysed by glucokinase: LK459_19310.
beta-D-Glucose <=> beta-D-Glucose 6-phosphate. Polyphosphate + beta-D-Glucose <=> Polyphosphate + beta-D-Glucose 6-phosphate (R02187, EC 2.7.1.63). Catalysed by polyphosphate glucokinase: LK459_22665.
CTP <=> CMP. CTP + H2O <=> CMP + Diphosphate (R00515, EC 3.6.1.9, 3.6.1.-). Catalysed by nucleoside triphosphate diphosphatase: LK459_03015; nucleoside triphosphate pyrophosphatase: LK459_01525.
CMP <=> Cytidine. CMP + H2O <=> Cytidine + Orthophosphate (R00511, EC 3.1.3.5). Catalysed by 5'-nucleotidase: LK459_06345; 5'/3'-nucleotidase: LK459_08985.
Cytidine <=> Uridine. Cytidine + H2O <=> Uridine + Ammonia (R01878, EC 3.5.4.5). Catalysed by cytidine deaminase: LK459_01795.
Uracil <=> Cytosine. Cytosine + H2O <=> Uracil + Ammonia (R00974, EC 3.5.4.1). Catalysed by cytosine/creatinine deaminase: LK459_17440.
CDP <=> CMP. ATP + CMP <=> ADP + CDP (R00512, EC 2.7.4.25). Catalysed by CMP/dCMP kinase: cmk (LK459_20240).
dCTP <=> dUTP. dCTP + H2O <=> dUTP + Ammonia (R02325, EC 3.5.4.13). Catalysed by dCTP deaminase: dcd (LK459_11755).
dUDP <=> dUMP. ATP + dUMP <=> ADP + dUDP (R02098, EC 2.7.4.9). Catalysed by dTMP kinase: LK459_16515.
Cadaverine <=> 5-Aminopentanal. Cadaverine + H2O + Oxygen <=> 5-Aminopentanal + Ammonia + Hydrogen peroxide (R06740, EC 1.4.3.21). Catalysed by primary-amine oxidase: LK459_14300.
L-Serine <=> L-Cysteine. L-Serine + Hydrogen sulfide <=> L-Cysteine + H2O (R00891, EC 4.2.1.22). Catalysed by cystathionine beta-synthase: LK459_02570.
L-Serine <=> 5,10-Methylenetetrahydromethanopterin. L-Serine + 5,6,7,8-Tetrahydromethanopterin <=> 5,10-Methylenetetrahydromethanopterin + Glycine + H2O (R09099, EC 2.1.2.1). Catalysed by glycine hydroxymethyltransferase: LK459_02385.
Chitobiose <=> N-Acetyl-D-glucosamine. Chitobiose + H2O <=> 2 N-Acetyl-D-glucosamine (R00022, EC 3.2.1.52). Catalysed by beta-N-acetylhexosaminidase: LK459_11050.
Uroporphyrinogen I <=> Coproporphyrinogen I. Uroporphyrinogen I <=> Coproporphyrinogen I + 4 CO2 (R04972, EC 4.1.1.37). Catalysed by uroporphyrinogen decarboxylase: hemE.
Protoporphyrin <=> Magnesium protoporphyrin. ATP + Protoporphyrin + Magnesium cation + H2O <=> ADP + Orthophosphate + Magnesium protoporphyrin + 2 H+ (R03877, EC 6.6.1.1). Catalysed by magnesium chelatase subunit D: LK459_00055; magnesium chelatase subunit I: LK459_03680.
Heme <=> Heme O. Heme + H2O + trans,trans-Farnesyl diphosphate <=> Heme O + Diphosphate (R07411, EC 2.5.1.141). Catalysed by heme o synthase: LK459_21970.
Heme O <=> Heme A. Heme O + H2O + 2 Acceptor <=> Heme A + 2 Reduced acceptor (R07412, EC 1.17.99.9). Catalysed by heme a synthase: LK459_21950.
Heme <=> Biliverdin. Heme + 6 Reduced ferredoxin + 3 Oxygen + 6 H+ <=> Biliverdin + Fe2+ + CO + 6 Oxidized ferredoxin + 3 H2O (R11579, EC 1.14.15.20). Catalysed by heme oxygenase (biliverdin-producing, ferredoxin): LK459_19085.
Hydroxyproline <=> L-1-Pyrroline-3-hydroxy-5-carboxylate. Hydroxyproline + NAD+ <=> L-1-Pyrroline-3-hydroxy-5-carboxylate + NADH + H+ (R03291, EC 1.5.1.2). Catalysed by pyrroline-5-carboxylate reductase: proC.
Hydroxyproline <=> L-1-Pyrroline-3-hydroxy-5-carboxylate. Hydroxyproline + NADP+ <=> L-1-Pyrroline-3-hydroxy-5-carboxylate + NADPH + H+ (R03293, EC 1.5.1.2). Catalysed by pyrroline-5-carboxylate reductase: proC.
alpha-D-Ribose 1-phosphate <=> D-Ribose 5-phosphate (R01057, EC 5.4.2.2). Catalysed by phosphoglucomutase: pgm.
UMP <=> UTP. UTP + H2O <=> UMP + Diphosphate (R00662, EC 3.6.1.9, 3.6.1.-). Catalysed by nucleoside triphosphate diphosphatase: LK459_03015; nucleoside triphosphate pyrophosphatase: LK459_01525.
UMP <=> Uridine. UMP + H2O <=> Uridine + Orthophosphate (R00963, EC 3.1.3.5). Catalysed by 5'-nucleotidase: LK459_06345; 5'/3'-nucleotidase: LK459_08985.
UMP <=> Uracil. UMP + Diphosphate <=> Uracil + 5-Phospho-alpha-D-ribose 1-diphosphate (R00966, EC 2.4.2.9). Catalysed by uracil phosphoribosyltransferase: upp (LK459_01765), upp (LK459_20660); pyrimidine operon attenuation protein / uracil phosphoribosyltransferase: pyrR (LK459_22190).
Thiamin diphosphate <=> Thiamin monophosphate. Thiamin diphosphate + H2O <=> Thiamin monophosphate + Orthophosphate (R00615, EC 3.6.1.-). Catalysed by ribosome biogenesis GTPase / thiamine phosphate phosphatase: rsgA.
Thiamin diphosphate <=> Thiamin triphosphate. Thiamin diphosphate + ADP <=> Thiamin triphosphate + AMP (R11319, EC 2.7.4.3). Catalysed by adenylate kinase: LK459_16285.
1-Phosphatidyl-D-myo-inositol <=> Inositol 1-phosphate. 1-Phosphatidyl-D-myo-inositol + H2O <=> Inositol 1-phosphate + 1,2-Diacyl-sn-glycerol (R03332, EC 3.1.4.3). Catalysed by phospholipase C: LK459_02705.
Inositol 1-phosphate <=> myo-Inositol. Inositol 1-phosphate + H2O <=> myo-Inositol + Orthophosphate (R01185, EC 3.1.3.25). Catalysed by myo-inositol-1(or 4)-monophosphatase: LK459_19720, LK459_22660.
1-Phosphatidyl-D-myo-inositol <=> Phosphatidyl-myo-inositol monomannoside. GDP-D-mannose + 1-Phosphatidyl-D-myo-inositol <=> GDP + Phosphatidyl-myo-inositol monomannoside (R12038, EC 2.4.1.345). Catalysed by phosphatidyl-myo-inositol alpha-mannosyltransferase: LK459_22435.
Triacylated phosphatidyl-myo-inositol monomannoside <=> Triacylated phosphatidyl-myo-inositol dimannoside. GDP-D-mannose + Triacylated phosphatidyl-myo-inositol monomannoside <=> GDP + Triacylated phosphatidyl-myo-inositol dimannoside (R12041, EC 2.4.1.346). Catalysed by phosphatidyl-myo-inositol dimannoside synthase: LK459_19280.
Triacylated phosphatidyl-myo-inositol dimannoside <=> Triacylated phosphatidyl-myo-inositol trimannoside. GDP-D-mannose + Triacylated phosphatidyl-myo-inositol dimannoside <=> GDP + Triacylated phosphatidyl-myo-inositol trimannoside (R11994, EC 2.4.1.-). Catalysed by alpha-1,6-mannosyltransferase: LK459_00825.
Phosphatidyl-myo-inositol monomannoside <=> Phosphatidyl-myo-inositol dimannoside. GDP-D-mannose + Phosphatidyl-myo-inositol monomannoside <=> GDP + Phosphatidyl-myo-inositol dimannoside (R12040, EC 2.4.1.346). Catalysed by phosphatidyl-myo-inositol dimannoside synthase: LK459_19280.
4-Hydroxybenzoate <=> 4-Hydroxybenzaldehyde. 4-Hydroxybenzaldehyde + NAD+ + H2O <=> 4-Hydroxybenzoate + NADH + H+ (R01293, EC 1.2.1.28). Catalysed by benzaldehyde dehydrogenase (NAD): LK459_20260.
4-Hydroxybenzoate <=> 3,4-Dihydroxybenzoate. 4-Hydroxybenzoate + Oxygen + NADPH + H+ <=> 3,4-Dihydroxybenzoate + NADP+ + H2O (R01298, EC 1.14.13.2). Catalysed by p-hydroxybenzoate 3-monooxygenase: LK459_04825, LK459_08665.
2-Polyprenyl-6-methoxy-1,4-benzoquinone <=> 2-Polyprenyl-3-methyl-6-methoxy-1,4-benzoquinone. 2-Polyprenyl-6-methoxy-1,4-benzoquinone + S-Adenosyl-L-methionine <=> 2-Polyprenyl-3-methyl-6-methoxy-1,4-benzoquinone + S-Adenosyl-L-homocysteine (R08774). Catalysed by demethylmenaquinone methyltransferase / 2-methoxy-6-polyprenyl-1,4-benzoquinol methylase: LK459_14785.
Links Ubiquinol and Ubiquinone. 2 Ubiquinol + Oxygen + 4 H+ <=> 2 Ubiquinone + 2 H2O + 4 H+ (R11325, EC 7.1.1.7). Catalysed by cytochrome bd ubiquinol oxidase subunit I: LK459_04945; cytochrome bd ubiquinol oxidase subunit II: cydB (LK459_04940).
